One subsystem of Lactobacillus sp. HMSC073B09 (Tjmoutinho/Lactobacillus), a genome-scale metabolic model of Lactobacillus sp. HMSC073B09: 6 reactions and 2 genes.
The model file names no subsystems; reactions are grouped by the subsystem or pathway that their identifiers have in BiGG, VMH, KEGG or MetaCyc, so a group may be only a fragment of its pathway.

1. chenodeoxycholoyltaurine amidohydrolase, EC 3.5.1.24, 3.5.1.74
   H2O + Taurochenodeoxycholate <=> Taurine + Chenodiol  (cytosol)
   Genes: 1739438_._3_._peg_._2752

2. Taurocholate amidohydrolase, EC 3.5.1.24
   H2O + Taurocholate <=> Taurine + Cholate  (cytosol)
   Genes: 1739438_._3_._peg_._2752

3. Glycocholate amidohydrolase, EC 3.5.1.24
   H2O + Glycocholate <=> Glycine + Cholate  (cytosol)
   Genes: 1739438_._3_._peg_._2752

4. Glycochenodeoxycholate amidohydrolase, EC 3.5.1.24
   H2O + Glycochenodeoxycholate <=> Glycine + Chenodiol  (cytosol)
   Genes: 1739438_._3_._peg_._2752

5. 3alpha,7alpha,12alpha-trihydroxy-5beta-cholanoyl-CoA:propanoyl-CoA C-acyltransferase, EC 2.3.1.176
   Propionyl-CoA + Choloyl-CoA <=> CoA + 3alpha,7alpha,12alpha-Trihydroxy-5beta-24-oxocholestanoyl-CoA  (cytosol)
   Genes: 1739438_._3_._peg_._173

6. Propanoyl-CoA:acetyl-CoA C-acyltransferase, EC 2.3.1.176
   Propionyl-CoA + Chenodeoxycholoyl-CoA <=> CoA + 3alpha,7alpha-Dihydroxy-5beta-24-oxocholestanoyl-CoA  (cytosol)
   Genes: 1739438_._3_._peg_._173

Genes: 1739438_._3_._peg_._2752, 1739438_._3_._peg_._173

Subsystem: Primary bile acid biosynthesis